AGORA 1.03 Pseudomonas fluorescens PfO-1: Valine, leucine, and isoleucine metabolism
Organism: Pseudomonas fluorescens PfO-1
51 reactions and 51 genes.

1. 3-hydroxyisobutyryl-CoA hydrolase (3HBCOAHL), EC 3.1.2.4
   (S)-3-Hydroxyisobutyryl-CoA + H2O → 3-hydroxy-2-methylpropanoate + CoA + H+  (cytosol)
   Genes: g.353.peg.1232 or g.353.peg.1232

2. 3 hydroxyisobutyrate dehydrogenase (HIBD)
   3-hydroxy-2-methylpropanoate + NAD+ → 2-methyl-3-oxopropanoate + H+ + NADH  (cytosol)
   Genes: g.353.peg.3200 or (g.353.peg.3678 or g.353.peg.2671 or g.353.peg.4401 or g.353.peg.522 or g.353.peg.4770) or g.353.peg.3200

3. methylmalonate-semialdehyde dehydrogenase (MMSAD1), EC 1.2.1.27
   2-methyl-3-oxopropanoate + CoA + NAD+ → CO2 + NADH + Propanoyl-CoA  (cytosol)
   Genes: g.353.peg.3417 or g.353.peg.2185

4. 3-hydroxyisobutyrate dehydrogenase (HIBDkt), EC 1.1.1.35
   3-hydroxy-2-methylpropanoate + NAD+ → H+ + (S)-Methylmalonate semialdehyde + NADH  (cytosol)

5. (S)-Methylmalonate semialdehyde:NAD+ oxidoreductase (CoA-propanoylating) (MMTSAO), EC 1.2.1.27
   CoA + (S)-Methylmalonate semialdehyde + NAD+ → CO2 + NADH + Propanoyl-CoA  (cytosol)

6. dihydroxy-acid dehydratase (2,3-dihydroxy-3-methylbutanoate) (DHAD1), EC 4.2.1.9
   (R)-2,3-Dihydroxy-3-methylbutanoate → 3-methyl-2-oxobutanoate + H2O  (cytosol)
   Genes: 205922.3.peg.5167

7. Branched-chain alpha-keto acid dehydrogenase, E1 component, beta subunit (EC 1.2.4.4) (3MOBDC2)
   3-methyl-2-oxobutanoate + H+ + Thiamine diphosphate → 2-Methyl-1-hydroxypropyl-TPP + CO2  (cytosol)
   Genes: g.353.peg.2896 and g.353.peg.2897

8. LPAMMPT
   2-Methyl-1-hydroxypropyl-TPP + lipoamide ⇌ S-(2-Methylpropanoyl)-dihydrolipoamide + Thiamine diphosphate  (cytosol)
   Genes: g.353.peg.2897 and g.353.peg.2896

9. 2-methylpropanoyl-coa[c]:enzyme N6-(dihydrolipoyl)lysine (DHLCOALT)
   dihydrolipoamide + isobutyryl-CoA(4-) ⇌ S-(2-Methylpropanoyl)-dihydrolipoamide + CoA  (cytosol)
   Genes: g.353.peg.2733

10. 3 methyl 2 oxopentanoate decarboxylase (3MOPDC2)
   3-methyl-2-oxopentanoate + H+ + Thiamine diphosphate → 2-Methyl-1-hydroxybutyl-TPP + CO2  (cytosol)
   Genes: g.353.peg.2896 and g.353.peg.2897

11. LPAMMBT2
   2-Methyl-1-hydroxybutyl-TPP + lipoamide ⇌ S-(2-Methylbutanoyl)-dihydrolipoamide + Thiamine diphosphate  (cytosol)
   Genes: g.353.peg.2897 and g.353.peg.2896

12. (S)-2-methylbutanoyl-CoA:enzyme N6-(dihydrolipoyl)lysine S-(2-methylbutanoyl)transferase (2MEBCOADH)
   2-methylbutanoyl-CoA(4-) + dihydrolipoamide ⇌ S-(2-Methylbutanoyl)-dihydrolipoamide + CoA  (cytosol)
   Genes: g.353.peg.2733

13. 3-methylbutanoyl-CoA:enzyme N6-(dihydrolipoyl)lysine (3MEBCOADH)
   dihydrolipoamide + Isovaleryl-CoA ⇌ S-(2-Methylbutanoyl)-dihydrolipoamide + CoA  (cytosol)
   Genes: g.353.peg.2733

14. 4-methyl-2-oxopentanoate decarboxylase (4MOPDC2)
   4-methyl-2-oxopentanoate + H+ + Thiamine diphosphate → 3-Methyl-1-hydroxybutyl-TPP + CO2  (cytosol)
   Genes: g.353.peg.2897 and g.353.peg.2896

15. LPAMMBT
   3-Methyl-1-hydroxybutyl-TPP + lipoamide ⇌ S-(3-Methylbutanoyl)-dihydrolipoamide + Thiamine diphosphate  (cytosol)
   Genes: g.353.peg.2896 and g.353.peg.2897

16. (S)-2-Aceto-2-hydroxybutanoate pyruvate-lyase (carboxylating) (ACHBPL)
   2-Oxobutanoate + Hydroxy ethyl Thiamin diphosphate ⇌ (S)-2-Aceto-2-hydroxybutanoate + Thiamine diphosphate  (cytosol)
   Genes: 205922.3.peg.4717 or 205922.3.peg.4718

17. (S)-2-Aceto-2-hydroxybutanoate isomerase (2AHBUTI)
   (S)-2-Aceto-2-hydroxybutanoate ⇌ (R)-3-Hydroxy-3-methyl-2-oxopentanoate  (cytosol)
   Genes: g.353.peg.4757 or g.353.peg.4757

18. (R)-2,3-Dihydroxy-3-methylpentanoate:NADP+ oxidoreductase (23DHMPO)
   (R)-2,3-Dihydroxy-3-methylpentanoate + NADP+ ⇌ (R)-3-Hydroxy-3-methyl-2-oxopentanoate + H+ + NADPH  (cytosol)
   Genes: g.353.peg.4757 or g.353.peg.4757

19. ketol-acid reductoisomerase (2-Acetolactate) (KARA2), EC 1.1.1.86
   (S)-2-Aceto-2-hydroxybutanoate + H+ + NADPH ⇌ (R)-2,3-Dihydroxy-3-methylpentanoate + NADP+  (cytosol)
   Genes: 205922.3.peg.4716

20. Dihydroxy-acid dehydratase (2,3-dihydroxy-3-methylpentanoate) (DHAD2), EC 4.2.1.9
   (R)-2,3-Dihydroxy-3-methylpentanoate → 3-methyl-2-oxopentanoate + H2O  (cytosol)
   Genes: 205922.3.peg.5167

21. Isoleucine Transaminase (ILETA), EC 2.6.1.42
   2-Oxoglutarate + L-isoleucine ⇌ 3-methyl-2-oxopentanoate + L-glutamate(1-)  (cytosol)
   Genes: 205922.3.peg.3660

22. ile-L[c]:nad[c]+ oxidoreductase(deaminating) (L_ILE3MR)
   H2O + L-isoleucine + NAD+ ⇌ 3-methyl-2-oxopentanoate + H+ + NADH + Ammonium  (cytosol)
   Genes: 205922.3.peg.972

23. 2-oxoisovalerate dehydrogenase (acylating; 3-methyl-2-oxopentanoate) (OIVD3), EC 1.2.1, 1.2.1.25
   3-methyl-2-oxopentanoate + CoA + NAD+ → 2-methylbutanoyl-CoA(4-) + CO2 + NADH  (cytosol)

24. (S)-2-methylbutanoyl-coa[c]:acceptor 2,3-oxidoreductase (2MECOAOX)
   2-methylbutanoyl-CoA(4-) + FAD ⇌ 2-methylcrotonoyl-CoA(4-) + FADH2  (cytosol)
   Genes: g.353.peg.1691

25. (S)-2-methylbutanoyl-CoA:oxygen 2,3-oxidoreductase (ACOAD20), EC 1.3.99.2
   2 2-methylbutanoyl-CoA(4-) + O2 → 2 2-methylcrotonoyl-CoA(4-) + 2 H2O  (cytosol)
   Genes: g.353.peg.272 or (g.353.peg.1939 or g.353.peg.3839 or g.353.peg.1418 or g.353.peg.3908 or g.353.peg.1147)

26. Leucine Transaminase (LEUTA), EC 2.6.1.42, 2.6.1.6, 2.6.1.67
   2-Oxoglutarate + L-leucine ⇌ 4-methyl-2-oxopentanoate + L-glutamate(1-)  (cytosol)
   Genes: 205922.3.peg.3660

27. L-leucine:NAD+ oxidoreductase(deaminating) (LLEUDr), EC 1.4.1.9
   H2O + L-leucine + NAD+ ⇌ 4-methyl-2-oxopentanoate + H+ + NADH + Ammonium  (cytosol)
   Genes: 205922.3.peg.972

28. 2-oxoisovalerate dehydrogenase (acylating; 4-methyl-2-oxopentaoate) (OIVD1r), EC 1.2.1, 1.2.1.25
   4-methyl-2-oxopentanoate + CoA + NAD+ ⇌ CO2 + Isovaleryl-CoA + NADH  (cytosol)

29. 3-Methylbutanoyl-CoA:(acceptor) 2,3-oxidoreductase (ACOAD8)
   FAD + Isovaleryl-CoA ⇌ 3-methylbut-2-enoyl-CoA(4-) + FADH2  (cytosol)
   Genes: g.353.peg.2607

30. Methylcrotonyl-CoA carboxylase (MCCCr)
   3-methylbut-2-enoyl-CoA(4-) + ATP + Bicarbonate ⇌ trans-3-methylglutaconyl-CoA(5-) + ADP + H+ + phosphate  (cytosol)
   Genes: g.353.peg.2667 or (g.353.peg.2804 and unknown gene)

31. (S)-3-Hydroxy-3-methylglutaryl-CoA hydro-lyase (MGCOAH)
   Hydroxymethylglutaryl-CoA ⇌ trans-3-methylglutaconyl-CoA(5-) + H2O  (cytosol)
   Genes: g.353.peg.2500 or g.353.peg.2500

32. Valine Transaminase (VALTA), EC 2.6.1.42, 2.6.1.6
   2-Oxoglutarate + L-valine ⇌ 3-methyl-2-oxobutanoate + L-glutamate(1-)  (cytosol)
   Genes: 205922.3.peg.3660

33. 3-methyl-2-oxobutanoate synthase (3MOBS)
   3-Carboxy-3-hydroxy-4-methylpentanoate + CoA + H+ ⇌ 3-methyl-2-oxobutanoate + Acetyl-CoA + H2O  (cytosol)
   Genes: 205922.3.peg.5686

34. Valine dehydrogenase (NAD+) (L_VALMOD)
   H2O + NAD+ + L-valine ⇌ 3-methyl-2-oxobutanoate + H+ + NADH + Ammonium  (cytosol)
   Genes: g.353.peg.5157

35. 2-oxoisovalerate dehydrogenase (acylating; 3-methyl-2-oxobutanoate) (OIVD2), EC 1.2.1.25
   3-methyl-2-oxobutanoate + CoA + NAD+ → CO2 + isobutyryl-CoA(4-) + NADH  (cytosol)

36. acyl-CoA dehydrogenase (Isobutiryl-CoA) (ACOADH2), EC 1.3.99.2
   2 isobutyryl-CoA(4-) + O2 → 2 2-Methylprop-2-enoyl-CoA + 2 H2O  (cytosol)
   Genes: g.353.peg.1939 or g.353.peg.3839 or g.353.peg.1147 or g.353.peg.3908 or g.353.peg.1418

37. 2-Methylpropanoyl-coa[c]:(acceptor) 2,3-oxidoreductase (IBCOAMPO)
   FAD + isobutyryl-CoA(4-) ⇌ 2-Methylprop-2-enoyl-CoA + FADH2  (cytosol)
   Genes: g.353.peg.1691

38. Valine-pyruvate aminotransferase, reversible (VPAMTr), EC 2.6.1.66
   pyruvate + L-valine ⇌ 3-methyl-2-oxobutanoate + L-alanine  (cytosol)
   Genes: 205922.3.peg.4733

39. pyruvatethiamin diphosphate acetaldehydetransferase (ACLS_a)
   H+ + pyruvate + Thiamine diphosphate → CO2 + Hydroxy ethyl Thiamin diphosphate  (cytosol)
   Genes: 205922.3.peg.4717 or 205922.3.peg.4718

40. 2-Acetolactate pyruvate-lyase (carboxylating) (ACLS_b), EC 2.2.1.6
   (S)-2-Acetolactate + Thiamine diphosphate ⇌ Hydroxy ethyl Thiamin diphosphate + pyruvate  (cytosol)
   Genes: 205922.3.peg.4717 or 205922.3.peg.4718

41. Lipoamide synthase (LPAMS)
   S-Acetyldihydrolipoamide + Thiamine diphosphate → Hydroxy ethyl Thiamin diphosphate + lipoamide  (cytosol)
   Genes: g.353.peg.1519

42. 3-isopropylmalate dehydrogenase (EC 1.1.1.85) (IPMDr)
   3-Carboxy-2-hydroxy-4-methylpentanoate + NAD+ ⇌ 3-Carboxy-4-methyl-2-oxopentanoate + H+ + NADH  (cytosol)
   Genes: 205922.3.peg.2193

43. 2-Oxo-4-methyl-3-carboxypentanoate decarboxylation (OMCDC), EC 1.1.1.85
   3-Carboxy-4-methyl-2-oxopentanoate + H+ → 4-methyl-2-oxopentanoate + CO2  (cytosol)
   Genes: g.353.peg.1279

44. 3-isopropylmalate dehydratase (IPPMIa), EC 4.2.1.33
   3-Carboxy-2-hydroxy-4-methylpentanoate ⇌ 2-Isopropylmaleate + H2O  (cytosol)
   Genes: 205922.3.peg.1488 or 205922.3.peg.1489 or 205922.3.peg.2190 or 205922.3.peg.2191

45. 2-isopropylmalate hydratase (IPPMIb), EC 4.2.1.33
   2-Isopropylmaleate + H2O ⇌ 3-Carboxy-3-hydroxy-4-methylpentanoate  (cytosol)
   Genes: (g.353.peg.175 or g.353.peg.1708) or (g.353.peg.1388 or g.353.peg.233) or ((g.353.peg.233 or g.353.peg.1388) and (g.353.peg.175 or g.353.peg.1708))

46. ketol-acid reductoisomerase (2,3-dihydroxy-3-methylbutanoate) (KARA1), EC 1.1.1.383, 1.1.1.86
   (R)-2,3-Dihydroxy-3-methylbutanoate + NADP+ ⇌ (S)-2-Acetolactate + H+ + NADPH  (cytosol)
   Genes: 205922.3.peg.4716

47. (S)-2-Acetolactate isomerase (ALACI)
   (S)-2-Acetolactate ⇌ 2-Oxo-3-hydroxyisovalerate  (cytosol)
   Genes: g.353.peg.4757

48. ketol-acid reductoisomerase (2,3-dihydroxy-3-methylbutanoate) (KARA3)
   (R)-2,3-Dihydroxy-3-methylbutanoate + NADP+ ⇌ 2-Oxo-3-hydroxyisovalerate + H+ + NADPH  (cytosol)
   Genes: 205922.3.peg.4716

49. 2-Methylacetyl-CoA thiolase (MACCOAT), EC 2.3.1.16, 2.3.1.9
   2-methylacetoacetyl-CoA(4-) + CoA → Acetyl-CoA + Propanoyl-CoA  (cytosol)
   Genes: g.353.peg.284 or g.353.peg.2832 or g.353.peg.2488 or g.353.peg.1396 or g.353.peg.1576 or g.353.peg.2967

50. methylmalonate-semialdehyde dehydrogenase (malonic semialdehyde) (MMSAD3), EC 1.2.1, 1.2.1.18, 1.2.1.27
   CoA + 3-oxopropanoate + NAD+ → Acetyl-CoA + CO2 + NADH  (cytosol)
   Genes: (g.353.peg.2185 or g.353.peg.3417) or g.353.peg.3446

51. 3-oxoacid CoA-transferase (Succinyl-CoA: acetoacetate) (OCOAT1), EC 2.8.3.5
   acetoacetate + Succinyl-CoA → Acetoacetyl-CoA + Succinate  (cytosol)

Genes: g.353.peg.4757, g.353.peg.2733, g.353.peg.1691, g.353.peg.1232, g.353.peg.2896, g.353.peg.2897, 205922.3.peg.5686, 205922.3.peg.4717, 205922.3.peg.4718, g.353.peg.272, g.353.peg.1939, g.353.peg.3839, g.353.peg.1418, g.353.peg.3908, g.353.peg.1147, g.353.peg.2607, 205922.3.peg.5167, g.353.peg.3200, g.353.peg.3678, g.353.peg.2671, g.353.peg.4401, g.353.peg.522, g.353.peg.4770, 205922.3.peg.3660, 205922.3.peg.2193, 205922.3.peg.1488, 205922.3.peg.1489, 205922.3.peg.2190, 205922.3.peg.2191, g.353.peg.175, g.353.peg.1708, g.353.peg.1388, g.353.peg.233, 205922.3.peg.4716, 205922.3.peg.972, g.353.peg.1519, g.353.peg.5157, g.353.peg.284, g.353.peg.2832, g.353.peg.2488, g.353.peg.1396, g.353.peg.1576, g.353.peg.2967, g.353.peg.2667, g.353.peg.2804, g.353.peg.2500, g.353.peg.3417, g.353.peg.2185, g.353.peg.3446, g.353.peg.1279, 205922.3.peg.4733